One subsystem of Path2Models BMID000000142038, a genome-scale metabolic model of Blochmannia vafer (strain BVAF): 4 reactions and 2 genes.
The model assigns no subsystems; reactions are grouped by the KEGG pathway of their KEGG reaction, so a group may be only a fragment of its pathway. Arrows are two-way because the pipeline did not curate directions.

- glycerone phosphate <-> D-glyceraldehyde 3-phosphate in the intracellular. D-glyceraldehyde-3-phosphate aldose-ketose-isomerase (EC 5.3.1.1), encoded by BVAF_604.
- H2O + 1D-myo-inositol 4-phosphate(2-) <-> myo-inositol + phosphate in the intracellular. 1D-myo-Inositol 4-phosphate phosphohydrolase (EC 3.1.3.25), encoded by BVAF_537.
- H2O + 1D-myo-inositol 3-phosphate(2-) <-> myo-inositol + phosphate in the intracellular. 1D-myo-Inositol 3-phosphate phosphohydrolase (EC 3.1.3.25), encoded by BVAF_537.
- H2O + 1D-myo-inositol 1-phosphate(2-) <-> myo-inositol + phosphate in the intracellular. 1D-myo-Inositol 1-phosphate phosphohydrolase (EC 3.1.3.25), encoded by BVAF_537.

Genes: BVAF_604, BVAF_537

Subsystem: Inositol phosphate metabolism